One subsystem of Path2Models BMID000000140674, a genome-scale metabolic model of Methanospirillum hungatei JF-1 (strain ATCC 27890 / DSM 864 / NBRC 100397 / JF-1): 4 reactions and 3 genes.
The model assigns no subsystems; reactions are grouped by the KEGG pathway of their KEGG reaction, so a group may be only a fragment of its pathway. Arrows are two-way because the pipeline did not curate directions.

1. S-adenosylmethioninamine:spermidine 3-aminopropyltransferase, EC 2.5.1.16, 2.5.1.22
   H(+) + 5'-S-methyl-5'-thioadenosine + spermine(4+) <-> spermidine(3+) + S-adenosylmethioninaminium  (intracellular)
   Genes: speE [Mhun_2884]
   KEGG R02869

2. S-adenosylmethioninamine:putrescine 3-aminopropyltransferase, EC 2.5.1.16
   H(+) + spermidine(3+) + 5'-S-methyl-5'-thioadenosine <-> putrescine + S-adenosylmethioninaminium  (intracellular)
   Genes: speE [Mhun_2884] or MetaCyc_GH0L_2927_MONOMER
   KEGG R01920

3. S-adenosylmethioninamine:cadaverine 3-aminopropyltransferase, EC 2.5.1.16
   H(+) + 5'-S-methyl-5'-thioadenosine + aminopropylcadaverine <-> S-adenosylmethioninaminium + cadaverine  (intracellular)
   Genes: speE [Mhun_2884]
   KEGG R08359

4. 5-oxo-L-proline amidohydrolase (ATP-hydrolysing), EC 3.5.2.9
   2 H2O + ATP + 5-oxo-L-prolinate <-> H(+) + ADP + L-glutamate + phosphate  (intracellular)
   Genes: MetaCyc_GH0L_947_MONOMER
   KEGG R00251

Subsystem: Glutathione metabolism